A KEGG organism pathway
Organism: Sinorhizobium fredii USDA 257 (Prokaryotes > Bacteria > Alphaproteobacteria > Sinorhizobium)
Genes are placed on KEGG's reference pathway by orthology. The organism may not use every step.

[Reaction sequence 1 (genes listed for only part of it)]
(1) L-Glutamate => 4-Aminobutanoate. Reaction R00261. No gene is listed for this step.
(2) 4-Aminobutanoate <=> Succinate semialdehyde. 4-Aminobutanoate + 2-Oxoglutarate <=> Succinate semialdehyde + L-Glutamate (R01648, EC 2.6.1.19). Catalysed by 4-aminobutyrate aminotransferase: puuE1 (USDA257_c10570).
(3) Succinate semialdehyde => Succinate. Succinate semialdehyde + NAD+ + H2O <=> Succinate + NADH + H+ (R00713, EC 1.2.1.16). Catalysed by succinate-semialdehyde dehydrogenase / glutarate-semialdehyde dehydrogenase: gabD1 (USDA257_c02450), gabD2 (USDA257_c10560), gabD4 (USDA257_c17560), gabD5 (USDA257_c29970), gabD8 (USDA257_c58730). Alternatively: Succinate semialdehyde + NADP+ + H2O <=> Succinate + NADPH + H+ (R00714, EC 1.2.1.16, 1.2.1.79). Catalysed by succinate-semialdehyde dehydrogenase / glutarate-semialdehyde dehydrogenase: gabD1, gabD2, gabD4, gabD5, gabD8.

[Further reactions]
* L-Glutamate <=> Ammonia + 2-Oxoglutarate. L-Glutamate + NAD+ + H2O <=> 2-Oxoglutarate + Ammonia + NADH + H+ (R00243, EC 1.4.1.2). Catalysed by glutamate dehydrogenase: gdhB (USDA257_c58340).
* L-Glutamate <=> Ammonia + 2-Oxoglutarate. L-Glutamate + NADP+ + H2O <=> 2-Oxoglutarate + Ammonia + NADPH + H+ (R00248, EC 1.4.1.13). Catalysed by glutamate synthase (NADPH) large chain: gltB2 (USDA257_c52820); glutamate synthase (NADPH) small chain: gltB1 (USDA257_c52810).
* L-Glutamine + 2-Oxoglutarate => L-Glutamate. 2 L-Glutamate + NADP+ <=> L-Glutamine + 2-Oxoglutarate + NADPH + H+ (R00114, EC 1.4.1.13). Catalysed by glutamate synthase (NADPH) large chain: gltB2; glutamate synthase (NADPH) small chain: gltB1.
* L-Glutamate => L-Glutamine. ATP + L-Glutamate + Ammonia <=> ADP + Orthophosphate + L-Glutamine (R00253, EC 6.3.1.2). Catalysed by glutamine synthetase: puuA (USDA257_c03560), gln (USDA257_c15370), glnA1 (USDA257_c36910), glnA2 (USDA257_c45370).
* L-Glutamine => Ammonia + L-Glutamate. L-Glutamine + H2O <=> L-Glutamate + Ammonia (R00256, EC 3.5.1.2, 6.3.5.5). Catalysed by carbamoyl-phosphate synthase large subunit: USDA257_c31940, carB (USDA257_c40050); carbamoyl-phosphate synthase small subunit: carA (USDA257_c46490); phosphoribosylformylglycinamidine synthase subunit PurQ / glutaminase: purQ (USDA257_c40480).
* L-Glutamine => Carbamoyl phosphate. 2 ATP + L-Glutamine + HCO3- + H2O <=> 2 ADP + Orthophosphate + L-Glutamate + Carbamoyl phosphate (R00575, EC 6.3.5.5). Catalysed by carbamoyl-phosphate synthase large subunit: USDA257_c31940, carB; carbamoyl-phosphate synthase small subunit: carA.
* L-Glutamine => D-Glucosamine 6-phosphate. L-Glutamine + D-Fructose 6-phosphate <=> L-Glutamate + D-Glucosamine 6-phosphate (R00768, EC 2.6.1.16). Catalysed by glutamine---fructose-6-phosphate transaminase (isomerizing): glmS1 (USDA257_c36820), glmS2 (USDA257_c60290).
* L-Glutamine => 5-Phosphoribosylamine. 5-Phosphoribosylamine + Diphosphate + L-Glutamate <=> L-Glutamine + 5-Phospho-alpha-D-ribose 1-diphosphate + H2O (R01072, EC 2.4.2.14). Catalysed by amidophosphoribosyltransferase: purF (USDA257_c08490).
* (S)-1-Pyrroline-5-carboxylate <=> L-Glutamate. (S)-1-Pyrroline-5-carboxylate + NAD+ + 2 H2O <=> L-Glutamate + NADH + H+ (R00707, EC 1.2.1.88). Catalysed by RHH-type transcriptional regulator, proline utilization regulon repressor / proline dehydrogenase / delta 1-pyrroline-5-carboxylate dehydrogenase: putA (USDA257_c00930).
* (S)-1-Pyrroline-5-carboxylate <=> L-Glutamate. (S)-1-Pyrroline-5-carboxylate + NADP+ + 2 H2O <=> L-Glutamate + NADPH + H+ (R00708, EC 1.2.1.88). Catalysed by RHH-type transcriptional regulator, proline utilization regulon repressor / proline dehydrogenase / delta 1-pyrroline-5-carboxylate dehydrogenase: putA.
* Pyruvate => L-Alanine. L-Alanine + NAD+ + H2O <=> Pyruvate + Ammonia + NADH + H+ (R00396, EC 1.4.1.1). Catalysed by alanine dehydrogenase: ald (USDA257_c37090).
* L-Alanine => Pyruvate. L-Alanine + Glyoxylate <=> Pyruvate + Glycine (R00369, EC 2.6.1.44). Catalysed by alanine-glyoxylate transaminase / serine-glyoxylate transaminase / serine-pyruvate transaminase: pucG (USDA257_c20700), sgaA2 (USDA257_c22040).
* L-Aspartate <=> Oxaloacetate. L-Aspartate + 2-Oxoglutarate <=> Oxaloacetate + L-Glutamate (R00355, EC 2.6.1.1). Catalysed by aspartate aminotransferase: aatB1 (USDA257_c25450), aatA (USDA257_c46530), aatB2 (USDA257_c58050).
* L-Aspartate => Oxaloacetate. L-Aspartate + H2O + Oxygen <=> Oxaloacetate + Ammonia + Hydrogen peroxide (R00357, EC 1.4.3.16). Catalysed by L-aspartate oxidase: nadB (USDA257_c08200).
* L-Asparagine => L-Aspartate. L-Asparagine + H2O <=> L-Aspartate + Ammonia (R00485, EC 3.5.1.1). Catalysed by L-asparaginase: ansA (USDA257_c26690).
* L-Aspartate => Fumarate. L-Aspartate <=> Fumarate + Ammonia (R00490, EC 4.3.1.1). Catalysed by aspartate ammonia-lyase: aspA (USDA257_c26680).
* L-Aspartate <=> D-Aspartate (R00491, EC 5.1.1.13). Catalysed by aspartate racemase: ygeA (USDA257_c43990).
* L-Aspartate <=> L-Asparagine. ATP + L-Aspartate + L-Glutamine + H2O <=> AMP + Diphosphate + L-Asparagine + L-Glutamate (R00578, EC 6.3.5.4). Catalysed by asparagine synthase (glutamine-hydrolysing): asnB1 (USDA257_c14670), asnB2 (USDA257_c31920).
* L-Aspartate => N6-(1,2-Dicarboxyethyl)-AMP. GTP + IMP + L-Aspartate <=> GDP + Orthophosphate + N6-(1,2-Dicarboxyethyl)-AMP (R01135, EC 6.3.4.4). Catalysed by adenylosuccinate synthase: purA (USDA257_c51880).
* N6-(1,2-Dicarboxyethyl)-AMP => Fumarate. N6-(1,2-Dicarboxyethyl)-AMP <=> Fumarate + AMP (R01083, EC 4.3.2.2). Catalysed by adenylosuccinate lyase: purB (USDA257_c37770).
* L-Aspartate => N-Carbamoyl-L-aspartate. Carbamoyl phosphate + L-Aspartate <=> Orthophosphate + N-Carbamoyl-L-aspartate (R01397, EC 2.1.3.2). Catalysed by aspartate carbamoyltransferase catalytic subunit: pyrB (USDA257_c33400).
* L-Aspartate => N-(L-Arginino)succinate. ATP + L-Citrulline + L-Aspartate <=> AMP + Diphosphate + N-(L-Arginino)succinate (R01954, EC 6.3.4.5). Catalysed by argininosuccinate synthase: argG (USDA257_c57340).
* N-(L-Arginino)succinate => Fumarate. N-(L-Arginino)succinate <=> Fumarate + L-Arginine (R01086, EC 4.3.2.1). Catalysed by argininosuccinate lyase: argH (USDA257_c50560).

[Compounds on the reference map, across all species]
Ammonia; Pyruvate; L-Glutamate; 2-Oxoglutarate; Oxaloacetate; L-Alanine; Succinate; L-Aspartate; L-Glutamine; Fumarate; L-Asparagine; Citrate; Carbamoyl phosphate; Succinate semialdehyde; 4-Aminobutanoate; D-Glucosamine 6-phosphate; D-Aspartate; N-Carbamoyl-L-aspartate; 2-Oxoglutaramate; N-Acetyl-L-aspartate; 2-Oxosuccinamate; 5-Phosphoribosylamine; N-(L-Arginino)succinate; N6-(1,2-Dicarboxyethyl)-AMP; (S)-1-Pyrroline-5-carboxylate; N-Acetylaspartylglutamate; beta-Citryl-L-glutamate; N-Acetylaspartylglutamylglutamate

Name of this pathway: Alanine, aspartate and glutamate metabolism - Sinorhizobium fredii USDA 257
KEGG pathway sfd00250
Class: Metabolism > Amino acid metabolism

[Related pathways]
* Glycolysis / Gluconeogenesis; Citrate cycle (TCA cycle); Arginine biosynthesis; Purine metabolism; Pyrimidine metabolism; Glycine, serine and threonine metabolism; Monobactam biosynthesis; Lysine biosynthesis; Arginine and proline metabolism; Histidine metabolism; beta-Alanine metabolism; Cyanoamino acid metabolism; D-Amino acid metabolism; Glutathione metabolism; Amino sugar and nucleotide sugar metabolism; Pyruvate metabolism; Glyoxylate and dicarboxylate metabolism; Butanoate metabolism; C5-Branched dibasic acid metabolism; Nicotinate and nicotinamide metabolism; Pantothenate and CoA biosynthesis; Porphyrin metabolism; Nitrogen metabolism
